Pathway: Metabolic pathways - Bacteroides intestinalis (part 5 of 6)
KEGG pathway bis01100
Organism: Bacteroides intestinalis (Prokaryotes > Bacteria > Bacteroidota > Bacteroides)
Derived from the reference map by orthology, which does not show that the pathway is active here.

Further reactions
  Xanthine <=> Xanthosine 5'-phosphate. Xanthosine 5'-phosphate + Diphosphate <=> Xanthine + 5-Phospho-alpha-D-ribose 1-diphosphate (R02142, EC 2.4.2.22, 2.4.2.8). Catalysed by hypoxanthine phosphoribosyltransferase: hpt; xanthine phosphoribosyltransferase: xpt.
  Xanthosine 5'-phosphate <=> Xanthosine. Xanthosine 5'-phosphate + H2O <=> Xanthosine + Orthophosphate (R02719, EC 3.1.3.5). Catalysed by 5'-nucleotidase: DXK01_001970; 5'/3'-nucleotidase: surE.
  Xanthosine <=> Xanthine. Xanthosine + Orthophosphate <=> Xanthine + alpha-D-Ribose 1-phosphate (R02297, EC 2.4.2.1). Catalysed by purine-nucleoside phosphorylase: DXK01_014890.
  dGTP <=> dGMP. dGTP + H2O <=> dGMP + Diphosphate (R01855, EC 3.6.1.-). Catalysed by XTP/dITP diphosphohydrolase: DXK01_004735.
  dGTP <=> Deoxyguanosine. dGTP + H2O <=> Deoxyguanosine + Triphosphate (R01856, EC 3.1.5.1). Catalysed by dGTPase: DXK01_003075.
  Deoxyguanosine <=> dGMP. dGMP + H2O <=> Deoxyguanosine + Orthophosphate (R01968, EC 3.1.3.5). Catalysed by 5'-nucleotidase: DXK01_001970; 5'/3'-nucleotidase: surE.
  Deoxyguanosine <=> Guanine. Deoxyguanosine + Orthophosphate <=> Guanine + 2-Deoxy-D-ribose 1-phosphate (R01969, EC 2.4.2.1). Catalysed by purine-nucleoside phosphorylase: DXK01_014890.
  GTP <=> dGTP. GTP + Formate <=> dGTP + CO2 + H2O (R11633, EC 1.1.98.6). Catalysed by ribonucleoside-triphosphate reductase (formate): DXK01_015115.
  Dihydrofolate <=> Folate. Dihydrofolate + NAD+ <=> Folate + NADH + H+ (R02235, EC 1.5.1.3). Catalysed by dihydrofolate reductase: DXK01_022080.
  Folate <=> Tetrahydrofolate. Tetrahydrofolate + 2 NAD+ <=> Folate + 2 NADH + 2 H+ (R00937, EC 1.5.1.3). Catalysed by dihydrofolate reductase: DXK01_022080.
  Tetrahydrofolate <=> 10-Formyltetrahydrofolate. 10-Formyltetrahydrofolate + H2O <=> Formate + Tetrahydrofolate (R00944, EC 3.5.1.10). Catalysed by formyltetrahydrofolate deformylase: purU (DXK01_014000).
  Tetrahydrofolate <=> Folinic acid. Folinic acid + L-Glutamate <=> Tetrahydrofolate + N-Formyl-L-glutamate (R03189, EC 2.1.2.5). Catalysed by glutamate formiminotransferase / 5-formyltetrahydrofolate cyclo-ligase: ftcD.
  Folinic acid <=> 5,10-Methenyltetrahydrofolate. ATP + Folinic acid + H+ <=> ADP + Orthophosphate + 5,10-Methenyltetrahydrofolate (R02301, EC 6.3.3.2). Catalysed by glutamate formiminotransferase / 5-formyltetrahydrofolate cyclo-ligase: ftcD; 5-formyltetrahydrofolate cyclo-ligase: DXK01_010415.
  Tetrahydrofolate <=> 10-Formyltetrahydrofolate. L-Methionyl-tRNA + 10-Formyltetrahydrofolate <=> Tetrahydrofolate + N-Formylmethionyl-tRNA (R03940, EC 2.1.2.9). Catalysed by methionyl-tRNA formyltransferase: DXK01_000760.
  Tetrahydrofolate <=> 5,10-Methenyltetrahydrofolate. 5'-Phosphoribosylglycinamide + 5,10-Methenyltetrahydrofolate + H2O <=> 5'-Phosphoribosyl-N-formylglycinamide + Tetrahydrofolate (R04326, EC 2.1.2.2). Catalysed by phosphoribosylglycinamide formyltransferase 1: purN.
  Folate <=> Tetrahydrofolate. Tetrahydrofolate + 2 NADP+ <=> Folate + 2 NADPH + 2 H+ (R00940, EC 1.5.1.3). Catalysed by dihydrofolate reductase: DXK01_022080.
  Dihydrofolate <=> Folate. Dihydrofolate + NADP+ <=> Folate + NADPH + H+ (R02236, EC 1.5.1.3). Catalysed by dihydrofolate reductase: DXK01_022080.
  L-Methionine <=> Methanethiol. O-Acetyl-L-homoserine + Methanethiol <=> L-Methionine + Acetate (R00651, EC 2.5.1.49). Catalysed by O-acetylhomoserine (thiol)-lyase: DXK01_020275, DXK01_021635.
  Adenylyl sulfate <=> P1,P4-Bis(5'-adenosyl)tetraphosphate. Adenylyl sulfate + ATP <=> Sulfate + P1,P4-Bis(5'-adenosyl)tetraphosphate (R01618, EC 2.7.7.53). Catalysed by ATP adenylyltransferase: DXK01_012465.
  AMP <=> Adenine. AMP + H2O <=> Adenine + D-Ribose 5-phosphate (R00182, EC 3.2.2.4). Catalysed by AMP nucleosidase: DXK01_015855.
  Adenosine <=> Adenine. Adenosine + Orthophosphate <=> Adenine + alpha-D-Ribose 1-phosphate (R01561, EC 2.4.2.1). Catalysed by purine-nucleoside phosphorylase: DXK01_014890; purine-nucleoside/S-methyl-5'-thioadenosine phosphorylase / adenosine deaminase: pgeF.
  AMP <=> Adenine. AMP + Diphosphate <=> Adenine + 5-Phospho-alpha-D-ribose 1-diphosphate (R00190, EC 2.4.2.7). Catalysed by adenine phosphoribosyltransferase: DXK01_004265.
  P1,P4-Bis(5'-adenosyl)tetraphosphate <=> ADP. ADP + ATP <=> Orthophosphate + P1,P4-Bis(5'-adenosyl)tetraphosphate (R00126, EC 2.7.7.53). Catalysed by ATP adenylyltransferase: DXK01_012465.
  ATP <=> 3',5'-Cyclic AMP. ATP <=> 3',5'-Cyclic AMP + Diphosphate (R00089, EC 4.6.1.1). Catalysed by adenylate cyclase: DXK01_003015.
  dATP <=> dADP. dATP + Pyruvate <=> dADP + Phosphoenolpyruvate (R01138, EC 2.7.1.40). Catalysed by pyruvate kinase: pyk.
  dADP <=> dAMP. ATP + dAMP <=> ADP + dADP (R01547, EC 2.7.4.3). Catalysed by adenylate kinase: DXK01_010205.
  dAMP <=> Deoxyadenosine. dAMP + H2O <=> Deoxyadenosine + Orthophosphate (R02088, EC 3.1.3.5). Catalysed by 5'-nucleotidase: DXK01_001970; 5'/3'-nucleotidase: surE.
  Deoxyadenosine <=> Adenine. Deoxyadenosine + Orthophosphate <=> Adenine + 2-Deoxy-D-ribose 1-phosphate (R02557, EC 2.4.2.1). Catalysed by purine-nucleoside phosphorylase: DXK01_014890.
  ATP <=> dATP. ATP + Formate <=> dATP + CO2 + H2O (R11634, EC 1.1.98.6). Catalysed by ribonucleoside-triphosphate reductase (formate): DXK01_015115.
  L-Methionine <=> L-Methionine S-oxide. L-Methionine + Thioredoxin disulfide + H2O <=> L-Methionine S-oxide + Thioredoxin (R02025, EC 1.8.4.14). Catalysed by L-methionine (R)-S-oxide reductase: DXK01_010295.
  Cob(I)yrinate a,c diamide <=> Adenosyl cobyrinate a,c diamide. Cob(I)yrinate a,c diamide + ATP <=> Adenosyl cobyrinate a,c diamide + Triphosphate (R05220, EC 2.5.1.17). Catalysed by cob(I)alamin adenosyltransferase: DXK01_007495, DXK01_017255.
  1-(5'-Phosphoribosyl)-5-amino-4-imidazolecarboxamide <=> 5-Amino-4-imidazolecarboxyamide. 1-(5'-Phosphoribosyl)-5-amino-4-imidazolecarboxamide + Diphosphate <=> 5-Amino-4-imidazolecarboxyamide + 5-Phospho-alpha-D-ribose 1-diphosphate (R04378, EC 2.4.2.7). Catalysed by adenine phosphoribosyltransferase: DXK01_004265.
  Hypoxanthine <=> Deoxyinosine. Deoxyinosine + Orthophosphate <=> Hypoxanthine + 2-Deoxy-D-ribose 1-phosphate (R02748, EC 2.4.2.1). Catalysed by purine-nucleoside phosphorylase: DXK01_014890.
  IMP <=> Hypoxanthine. IMP + Diphosphate <=> Hypoxanthine + 5-Phospho-alpha-D-ribose 1-diphosphate (R01132, EC 2.4.2.8). Catalysed by hypoxanthine phosphoribosyltransferase: hpt.
  Dimethylallyl diphosphate <=> tRNA containing 6-isopentenyladenosine. Dimethylallyl diphosphate + tRNA adenine <=> Diphosphate + tRNA containing 6-isopentenyladenosine (R01122, EC 2.5.1.75). Catalysed by tRNA dimethylallyltransferase: miaA (DXK01_010055), miaA (DXK01_010905).
  3-Methyl-2-oxobutanoic acid <=> [Dihydrolipoyllysine-residue (2-methylpropanoyl)transferase] S-(2-methylpropanoyl)dihydrolipoyllysine. 3-Methyl-2-oxobutanoic acid + Enzyme N6-(lipoyl)lysine <=> [Dihydrolipoyllysine-residue (2-methylpropanoyl)transferase] S-(2-methylpropanoyl)dihydrolipoyllysine + CO2 (R01701, EC 1.2.4.4). Catalysed by 2-oxoisovalerate dehydrogenase E1 component: DXK01_008455.
  2-Oxobutanoate <=> Propanoyl-CoA. 2-Oxobutanoate + CoA <=> Propanoyl-CoA + Formate (R06987, EC 2.3.1.54). Catalysed by formate C-acetyltransferase: pflB.
  2-Oxobutanoate <=> 2-(alpha-Hydroxypropyl)thiamine diphosphate. 2-Oxobutanoate + Thiamin diphosphate <=> 2-(alpha-Hydroxypropyl)thiamine diphosphate + CO2 (R10996, EC 1.2.4.4). Catalysed by 2-oxoisovalerate dehydrogenase E1 component: DXK01_008455.
  2-(alpha-Hydroxypropyl)thiamine diphosphate <=> Enzyme N6-(S-propyldihydrolipoyl)lysine. 2-(alpha-Hydroxypropyl)thiamine diphosphate + Enzyme N6-(lipoyl)lysine <=> Enzyme N6-(S-propyldihydrolipoyl)lysine + Thiamin diphosphate (R10997, EC 1.2.4.4). Catalysed by 2-oxoisovalerate dehydrogenase E1 component: DXK01_008455.
  (S)-3-Methyl-2-oxopentanoic acid <=> [Dihydrolipoyllysine-residue (2-methylpropanoyl)transferase] S-(2-methylbutanoyl)dihydrolipoyllysine. (S)-3-Methyl-2-oxopentanoic acid + Enzyme N6-(lipoyl)lysine <=> [Dihydrolipoyllysine-residue (2-methylpropanoyl)transferase] S-(2-methylbutanoyl)dihydrolipoyllysine + CO2 (R04225, EC 1.2.4.4). Catalysed by 2-oxoisovalerate dehydrogenase E1 component: DXK01_008455.
  alpha-D-Glucose <=> D-Fructose (R00878, EC 5.3.1.5). Catalysed by xylose isomerase: xylA (DXK01_016445).
  D-Fructose <=> D-Fructose 6-phosphate. ATP + D-Fructose <=> ADP + D-Fructose 6-phosphate (R00760, EC 2.7.1.4). Catalysed by fructokinase: DXK01_003985, DXK01_021310.
  D-Fructose 1-phosphate <=> Glycerone phosphate. D-Fructose 1-phosphate <=> Glycerone phosphate + D-Glyceraldehyde (R02568, EC 4.1.2.13). Catalysed by fructose-bisphosphate aldolase, class II: DXK01_011330; fructose-bisphosphate aldolase, class I: DXK01_013085.
  alpha-D-Glucose <=> beta-D-Glucose (R01602, EC 5.1.3.3). Catalysed by aldose 1-epimerase: DXK01_000600, DXK01_004155, DXK01_005790, DXK01_019275, DXK01_019340.
  beta-D-Glucose <=> beta-D-Glucose 6-phosphate. ATP + beta-D-Glucose <=> ADP + beta-D-Glucose 6-phosphate (R01600, EC 2.7.1.2). Catalysed by glucokinase: DXK01_000635, DXK01_002035, DXK01_009870, DXK01_018955.
  alpha-D-Glucose <=> Dextrin. Dextrin + H2O <=> D-Glucose + Dextrin (R01791, EC 3.2.1.3). Catalysed by glucan 1,4-alpha-glucosidase: DXK01_003445, DXK01_011200, DXK01_015630.
  CTP <=> CMP. CTP + H2O <=> CMP + Diphosphate (R00515, EC 3.6.1.-). Catalysed by nucleoside triphosphate pyrophosphatase: maf (DXK01_020935).
  CMP <=> Cytidine. CMP + H2O <=> Cytidine + Orthophosphate (R00511, EC 3.1.3.5, 3.1.3.-). Catalysed by 5'-nucleotidase: DXK01_001970; 5'/3'-nucleotidase: surE; pyrimidine 5'-nucleotidase: DXK01_008870.
  Cytidine <=> Uridine. Cytidine + H2O <=> Uridine + Ammonia (R01878, EC 3.5.4.5). Catalysed by cytidine deaminase: cdd (DXK01_014690).
  CMP <=> Cytidine. ATP + Cytidine <=> ADP + CMP (R00513, EC 2.7.1.48). Catalysed by uridine kinase: DXK01_007215, DXK01_020135.
  CMP <=> Cytidine. UTP + Cytidine <=> UDP + CMP (R00516). Catalysed by uridine kinase: DXK01_007215, DXK01_020135.
  CMP <=> Cytidine. GTP + Cytidine <=> GDP + CMP (R00517, EC 2.7.1.48). Catalysed by uridine kinase: DXK01_007215, DXK01_020135.
  CMP <=> Cytidine. dATP + Cytidine <=> dADP + CMP (R01548). Catalysed by uridine kinase: DXK01_007215, DXK01_020135.
  CMP <=> Cytidine. dGTP + Cytidine <=> dGDP + CMP (R02091). Catalysed by uridine kinase: DXK01_007215, DXK01_020135.
  CMP <=> Cytidine. dCTP + Cytidine <=> dCDP + CMP (R02371). Catalysed by uridine kinase: DXK01_007215, DXK01_020135.
  CMP <=> Cytidine. dUTP + Cytidine <=> dUDP + CMP (R02372). Catalysed by uridine kinase: DXK01_007215, DXK01_020135.
  CDP <=> CMP. ATP + CMP <=> ADP + CDP (R00512, EC 2.7.4.25). Catalysed by CMP/dCMP kinase: DXK01_022160.
  dUMP <=> dCMP. dCMP + H2O <=> dUMP + Ammonia (R01663, EC 3.5.4.12). Catalysed by dCMP deaminase: DXK01_010425.
  dUTP <=> UTP. UTP + Formate <=> dUTP + CO2 + H2O (R11635, EC 1.1.98.6). Catalysed by ribonucleoside-triphosphate reductase (formate): DXK01_015115.
  CTP <=> dCTP. CTP + Formate <=> dCTP + CO2 + H2O (R11636, EC 1.1.98.6). Catalysed by ribonucleoside-triphosphate reductase (formate): DXK01_015115.
  L-Lysine <=> (3S)-3,6-Diaminohexanoate (R00461, EC 5.4.3.2). Catalysed by lysine 2,3-aminomutase: DXK01_011780.
  Glutaconyl-1-CoA <=> Crotonoyl-CoA. Glutaconyl-1-CoA <=> Crotonoyl-CoA + CO2 (R03028, EC 1.3.8.6, 7.2.4.5). Catalysed by carboxybiotin decarboxylase: DXK01_005930, DXK01_011370, DXK01_021105.
  L-Serine <=> Dehydroalanine. L-Serine <=> Dehydroalanine + H2O (R00590, EC 4.3.1.17). Catalysed by L-serine dehydratase: DXK01_012870.
  L-Serine <=> 5,10-Methylenetetrahydromethanopterin. L-Serine + 5,6,7,8-Tetrahydromethanopterin <=> 5,10-Methylenetetrahydromethanopterin + Glycine + H2O (R09099, EC 2.1.2.1). Catalysed by glycine hydroxymethyltransferase: DXK01_016785.
  Chitin <=> N-Acetyl-D-glucosamine. Chitin + H2O <=> N-Acetyl-D-glucosamine + Chitin (R01206, EC 3.2.1.14). Catalysed by chitinase: DXK01_013430, DXK01_021895.
  N-Acetyl-D-glucosamine <=> N-Acetyl-D-mannosamine (R01207, EC 5.1.3.8). Catalysed by N-acylglucosamine 2-epimerase: DXK01_019020.
  Chitin <=> Chitobiose. Chitin + H2O <=> Chitobiose + Chitin (R02334, EC 3.2.1.14). Catalysed by chitinase: DXK01_013430, DXK01_021895.
  Chitobiose <=> N-Acetyl-D-glucosamine. Chitobiose + H2O <=> 2 N-Acetyl-D-glucosamine (R00022, EC 3.2.1.52). Catalysed by hexosaminidase: DXK01_002205, DXK01_003120, DXK01_008045, DXK01_011140, DXK01_012950, DXK01_016200.
  Hydroxyproline <=> L-1-Pyrroline-3-hydroxy-5-carboxylate. Hydroxyproline + NAD+ <=> L-1-Pyrroline-3-hydroxy-5-carboxylate + NADH + H+ (R03291, EC 1.5.1.2). Catalysed by pyrroline-5-carboxylate reductase: proC.
  Hydroxyproline <=> L-1-Pyrroline-3-hydroxy-5-carboxylate. Hydroxyproline + NADP+ <=> L-1-Pyrroline-3-hydroxy-5-carboxylate + NADPH + H+ (R03293, EC 1.5.1.2). Catalysed by pyrroline-5-carboxylate reductase: proC.
  alpha-D-Ribose 1-phosphate <=> D-Ribose 5-phosphate (R01057, EC 5.4.2.2). Catalysed by phosphoglucomutase: DXK01_014640.
  UMP <=> UTP. UTP + H2O <=> UMP + Diphosphate (R00662, EC 3.6.1.-). Catalysed by nucleoside triphosphate pyrophosphatase: maf.
  UMP <=> Uridine. UMP + H2O <=> Uridine + Orthophosphate (R00963, EC 3.1.3.5, 3.1.3.-). Catalysed by 5'-nucleotidase: DXK01_001970; 5'/3'-nucleotidase: surE; pyrimidine 5'-nucleotidase: DXK01_008870.
  UMP <=> Uracil. UMP + Diphosphate <=> Uracil + 5-Phospho-alpha-D-ribose 1-diphosphate (R00966, EC 2.4.2.9). Catalysed by uracil phosphoribosyltransferase: DXK01_006565.
  UMP <=> Uridine. UTP + Uridine <=> UDP + UMP (R00967). Catalysed by uridine kinase: DXK01_007215, DXK01_020135.
  UMP <=> Uridine. GTP + Uridine <=> GDP + UMP (R00968, EC 2.7.1.48). Catalysed by uridine kinase: DXK01_007215, DXK01_020135.
  UMP <=> Uridine. ITP + Uridine <=> IDP + UMP (R00970). Catalysed by uridine kinase: DXK01_007215, DXK01_020135.
  UMP <=> Uridine. dGTP + Uridine <=> dGDP + UMP (R01880). Catalysed by uridine kinase: DXK01_007215, DXK01_020135.
  UMP <=> Uridine. dTTP + Uridine <=> dTDP + UMP (R02097). Catalysed by uridine kinase: DXK01_007215, DXK01_020135.
  UMP <=> Uridine. dCTP + Uridine <=> dCDP + UMP (R02327). Catalysed by uridine kinase: DXK01_007215, DXK01_020135.
  UMP <=> Uridine. dUTP + Uridine <=> dUDP + UMP (R02332). Catalysed by uridine kinase: DXK01_007215, DXK01_020135.
  Thiamin diphosphate <=> Thiamin monophosphate. Thiamin diphosphate + H2O <=> Thiamin monophosphate + Orthophosphate (R00615, EC 3.6.1.-). Catalysed by ribosome biogenesis GTPase / thiamine phosphate phosphatase: rsgA.
  Thiamin diphosphate <=> Thiamin triphosphate. Thiamin diphosphate + ADP <=> Thiamin triphosphate + AMP (R11319, EC 2.7.4.3). Catalysed by adenylate kinase: DXK01_010205.
  Inositol 1-phosphate <=> myo-Inositol. Inositol 1-phosphate + H2O <=> myo-Inositol + Orthophosphate (R01185, EC 3.1.3.25). Catalysed by myo-inositol-1(or 4)-monophosphatase: DXK01_007075.
  2-Polyprenyl-6-methoxy-1,4-benzoquinone <=> 2-Polyprenyl-3-methyl-6-methoxy-1,4-benzoquinone. 2-Polyprenyl-6-methoxy-1,4-benzoquinone + S-Adenosyl-L-methionine <=> 2-Polyprenyl-3-methyl-6-methoxy-1,4-benzoquinone + S-Adenosyl-L-homocysteine (R08774). Catalysed by demethylmenaquinone methyltransferase / 2-methoxy-6-polyprenyl-1,4-benzoquinol methylase: ubiE.
  Links Ubiquinol and Ubiquinone. 2 Ubiquinol + Oxygen + 4 H+ <=> 2 Ubiquinone + 2 H2O + 4 H+ (R11325, EC 7.1.1.7). Catalysed by cytochrome bd ubiquinol oxidase subunit I: DXK01_018580; cytochrome bd ubiquinol oxidase subunit II: DXK01_018575.
  Carboxynorspermidine <=> Norspermidine. Carboxynorspermidine <=> Norspermidine + CO2 (R09082, EC 4.1.1.96). Catalysed by carboxynorspermidine decarboxylase: nspC (DXK01_017680).
  meso-2,6-Diaminoheptanedioate <=> UDP-N-acetylmuramoyl-L-alanyl-gamma-D-glutamyl-meso-2,6-diaminopimelate. ATP + UDP-N-acetylmuramoyl-L-alanyl-D-glutamate + meso-2,6-Diaminoheptanedioate <=> ADP + Orthophosphate + UDP-N-acetylmuramoyl-L-alanyl-gamma-D-glutamyl-meso-2,6-diaminopimelate (R02788, EC 6.3.2.13). Catalysed by UDP-N-acetylmuramoyl-L-alanyl-D-glutamate--2,6-diaminopimelate ligase: DXK01_003190.
  UDP-N-acetylmuramoyl-L-alanyl-gamma-D-glutamyl-meso-2,6-diaminopimelate <=> UDP-N-acetylmuramoyl-L-alanyl-D-glutamyl-6-carboxy-L-lysyl-D-alanyl-D-alanine. ATP + UDP-N-acetylmuramoyl-L-alanyl-gamma-D-glutamyl-meso-2,6-diaminopimelate + D-Alanyl-D-alanine <=> ADP + Orthophosphate + UDP-N-acetylmuramoyl-L-alanyl-D-glutamyl-6-carboxy-L-lysyl-D-alanyl-D-alanine (R04617, EC 6.3.2.10). Catalysed by Alr-MurF fusion protein: DXK01_009695; UDP-N-acetylmuramoyl-tripeptide--D-alanyl-D-alanine ligase: DXK01_002730.
  UDP-N-acetylmuramoyl-L-alanyl-D-glutamyl-6-carboxy-L-lysyl-D-alanyl-D-alanine <=> Undecaprenyl-diphospho-N-acetylmuramoyl-L-alanyl-D-glutamyl-meso-2,6-diaminopimeloyl-D-alanyl-D-alanine. UDP-N-acetylmuramoyl-L-alanyl-D-glutamyl-6-carboxy-L-lysyl-D-alanyl-D-alanine + di-trans,poly-cis-Undecaprenyl phosphate <=> UMP + Undecaprenyl-diphospho-N-acetylmuramoyl-L-alanyl-D-glutamyl-meso-2,6-diaminopimeloyl-D-alanyl-D-alanine (R05630, EC 2.7.8.13). Catalysed by phospho-N-acetylmuramoyl-pentapeptide-transferase: DXK01_003195.
  Undecaprenyl-diphospho-N-acetylmuramoyl-L-alanyl-D-glutamyl-meso-2,6-diaminopimeloyl-D-alanyl-D-alanine <=> Undecaprenyl-diphospho-N-acetylmuramoyl-(N-acetylglucosamine)-L-alanyl-D-glutamyl-meso-2,6-diaminopimeloyl-D-alanyl-D-alanine. Undecaprenyl-diphospho-N-acetylmuramoyl-L-alanyl-D-glutamyl-meso-2,6-diaminopimeloyl-D-alanyl-D-alanine + UDP-N-acetyl-alpha-D-glucosamine <=> Undecaprenyl-diphospho-N-acetylmuramoyl-(N-acetylglucosamine)-L-alanyl-D-glutamyl-meso-2,6-diaminopimeloyl-D-alanyl-D-alanine + UDP (R05032, EC 2.4.1.227). Catalysed by UDP-N-acetylglucosamine--N-acetylmuramyl-(pentapeptide) pyrophosphoryl-undecaprenol N-acetylglucosamine transferase: murG (DXK01_003210).
  Sucrose <=> D-Glucose + D-Fructose. Sucrose + H2O <=> D-Fructose + D-Glucose (R00801, EC 3.2.1.20, 3.2.1.26). Catalysed by alpha-glucosidase: DXK01_001815, DXK01_004430, DXK01_004960, DXK01_005745, DXK01_010705, DXK01_013485, DXK01_015625, DXK01_019565, DXK01_020565; beta-fructofuranosidase: DXK01_021345.
  Cellobiose <=> D-Glucose. Cellobiose + H2O <=> 2 D-Glucose (R00306, EC 3.2.1.21). Catalysed by beta-glucosidase: DXK01_002480, DXK01_002555, bglX, DXK01_003035, DXK01_003420, DXK01_003930, DXK01_005260, DXK01_005890, DXK01_008695, DXK01_008735, DXK01_011595, DXK01_012840, DXK01_012955, DXK01_019555.
  Cellulose <=> Cellodextrin. Cellulose + H2O <=> Cellulose + Cellodextrin (R11307, EC 3.2.1.4). Catalysed by endoglucanase: DXK01_003935, DXK01_021395.
  Cellodextrin <=> Cellobiose. Cellodextrin + (n-2) H2O <=> (n-2) D-Glucose + Cellobiose (R02887, EC 3.2.1.21). Catalysed by beta-glucosidase: DXK01_002480, DXK01_002555, bglX, DXK01_003035, DXK01_003420, DXK01_003930, DXK01_005260, DXK01_005890, DXK01_008695, DXK01_008735, DXK01_011595, DXK01_012840, DXK01_012955, DXK01_019555.
  Cellodextrin <=> Cellobiose (R11308, EC 3.2.1.4). Catalysed by endoglucanase: DXK01_003935, DXK01_021395.
  beta-D-Glucoside <=> D-Glucose. beta-D-Glucoside + H2O <=> D-Glucose + ROH (R03527, EC 3.2.1.21). Catalysed by beta-glucosidase: DXK01_002480, DXK01_002555, bglX, DXK01_003035, DXK01_003420, DXK01_003930, DXK01_005260, DXK01_005890, DXK01_008695, DXK01_008735, DXK01_011595, DXK01_012840, DXK01_012955, DXK01_019555.
  L-Xylulose <=> L-Xylulose 1-phosphate. ATP + L-Xylulose <=> ADP + L-Xylulose 1-phosphate (R01902, EC 2.7.1.5). Catalysed by rhamnulokinase: DXK01_002125, DXK01_015480.
  L-Xylulose 1-phosphate <=> Glycolaldehyde. L-Xylulose 1-phosphate <=> Glycerone phosphate + Glycolaldehyde (R01785, EC 4.1.2.19). Catalysed by rhamnulose-1-phosphate aldolase: rhaD (DXK01_002110).
  L-Arabinose <=> L-Ribulose (R01761, EC 5.3.1.4). Catalysed by L-arabinose isomerase: araA (DXK01_019360).
  Phenylacetyl-CoA <=> Phenylacetic acid. Phenylacetyl-CoA + H2O <=> Phenylacetic acid + CoA (R09840, EC 3.1.2.-). Catalysed by acyl-CoA thioesterase: DXK01_003670.
  3-Hydroxyanthranilate <=> Cinnavalininate. 2 3-Hydroxyanthranilate + 4 Oxygen <=> Cinnavalininate + 2 Superoxide + 2 Hydrogen peroxide + 2 H+ (R02670, EC 1.11.1.6). Catalysed by catalase: DXK01_005915.
  Nicotinate D-ribonucleotide <=> Deamino-NAD+. Deamino-NAD+ + H2O <=> AMP + Nicotinate D-ribonucleotide (R03004, EC 3.6.1.22). Catalysed by NAD+ diphosphatase: nudC (DXK01_014645).
  Nicotinate D-ribonucleotide <=> Nicotinate D-ribonucleoside. Nicotinate D-ribonucleotide + H2O <=> Nicotinate D-ribonucleoside + Orthophosphate (R03346, EC 3.1.3.5). Catalysed by 5'-nucleotidase: DXK01_001970; 5'/3'-nucleotidase: surE.
  Nicotinate D-ribonucleoside <=> Nicotinate. Nicotinate D-ribonucleoside + Orthophosphate <=> Nicotinate + alpha-D-Ribose 1-phosphate + H+ (R02295, EC 2.4.2.1). Catalysed by purine-nucleoside phosphorylase: DXK01_014890.
  NAD+ <=> NADP+. ATP + NAD+ <=> ADP + NADP+ (R00104, EC 2.7.1.23). Catalysed by NAD+ kinase: DXK01_000955.
  NAD+ <=> Nicotinamide. NAD+ + Histone N6-acetyl-L-lysine + H2O <=> Nicotinamide + Histone-L-lysine + O-Acetyl-ADP-ribose + H+ (R10633, EC 2.3.1.286). Catalysed by NAD-dependent protein deacetylase/lipoamidase: DXK01_006160.
  NAD+ <=> Nicotinamide. NAD+ + Protein N6-acetyl-L-lysine + H2O <=> Nicotinamide + Protein lysine + O-Acetyl-ADP-ribose + H+ (R10634, EC 2.3.1.286). Catalysed by NAD-dependent protein deacetylase/lipoamidase: DXK01_006160.
  dGDP <=> dGTP. dGTP + Pyruvate <=> dGDP + Phosphoenolpyruvate (R01858, EC 2.7.1.40). Catalysed by pyruvate kinase: pyk.
  dGDP <=> dGMP. ATP + dGMP <=> ADP + dGDP (R02090, EC 2.7.4.8). Catalysed by guanylate kinase: DXK01_021760.
  dCDP <=> dCMP. ATP + dCMP <=> ADP + dCDP (R01665, EC 2.7.4.25). Catalysed by CMP/dCMP kinase: DXK01_022160.
  Links Enzyme N6-(lipoyl)lysine + 4-Methyl-2-oxopentanoate and [Dihydrolipoyllysine-residue (2-methylpropanoyl)transferase] S-(3-methylbutanoyl)dihydrolipoyllysine. 4-Methyl-2-oxopentanoate + Enzyme N6-(lipoyl)lysine <=> [Dihydrolipoyllysine-residue (2-methylpropanoyl)transferase] S-(3-methylbutanoyl)dihydrolipoyllysine + CO2 (R01702, EC 1.2.4.4). Catalysed by 2-oxoisovalerate dehydrogenase E1 component: DXK01_008455.
  (Alginate)n <=> Oligouronide with 4-deoxy-alpha-L-erythro-hex-4-enopyranuronosyl group (R03706, EC 4.2.2.3). Catalysed by poly(beta-D-mannuronate) lyase: DXK01_020340, DXK01_020595.
  1,4-beta-D-Mannan <=> D-Mannose. 1,4-beta-D-Mannan + (n-1) H2O <=> n D-Mannose (R01332, EC 3.2.1.78). Catalysed by mannan endo-1,4-beta-mannosidase: DXK01_001900; mannan endo-1,4-beta-mannosidase: DXK01_001935.
  L-Galactose <=> L-Galactono-1,5-lactone. L-Galactose + NADP+ <=> L-Galactono-1,5-lactone + NADPH + H+ (R12156, EC 1.1.1.-). Catalysed by L-galactose 1-dehydrogenase (NADP+): DXK01_012970.
  L-Galactono-1,5-lactone <=> L-Galactonate. L-Galactono-1,5-lactone + H2O <=> L-Galactonate (R12155, EC 3.1.1.-). Catalysed by L-galactono-1,5-lactonase: DXK01_012975.
  L-Galactonate <=> D-Tagaturonate. L-Galactonate + NAD+ <=> D-Tagaturonate + NADH + H+ (R12146, EC 1.1.1.414). Catalysed by L-galactonate 5-dehydrogenase: DXK01_012985.
  L-Alanine <=> Pyruvate. L-Alanine + NAD+ + H2O <=> Pyruvate + Ammonia + NADH + H+ (R00396, EC 1.4.1.1). Catalysed by alanine dehydrogenase: ald (DXK01_014625).
  L-Alanine <=> L-Aspartate. L-Aspartate <=> L-Alanine + CO2 (R00397, EC 4.1.1.12). Catalysed by aspartate 4-decarboxylase: aspD.
  L-Alanine <=> D-Alanine (R00401, EC 5.1.1.1). Catalysed by Alr-MurF fusion protein: DXK01_009695.
  Indole <=> L-Tryptophan. L-Tryptophan + H2O <=> Indole + Pyruvate + Ammonia (R00673, EC 4.1.99.1). Catalysed by tryptophanase: DXK01_019875.
  Indole <=> L-Tryptophan. L-Serine + Indole <=> L-Tryptophan + H2O (R00674, EC 4.2.1.20). Catalysed by tryptophan synthase alpha chain: DXK01_015320; tryptophan synthase beta chain: trpB; tryptophan synthase beta chain: DXK01_012755.
  Pyridoxal phosphate <=> Pyridoxamine phosphate. Pyridoxamine phosphate + H2O + Oxygen <=> Pyridoxal phosphate + Ammonia + Hydrogen peroxide (R00277, EC 1.4.3.5). Catalysed by pyridoxamine 5'-phosphate oxidase: pdxH.
  Pyridoxamine phosphate <=> Pyridoxamine. ATP + Pyridoxamine <=> ADP + Pyridoxamine phosphate (R02493, EC 2.7.1.35). Catalysed by pyridoxine kinase: DXK01_013705.
  O-Phospho-L-serine <=> L-Cysteine. O-Phospho-L-serine + Hydrogen sulfide <=> L-Cysteine + Orthophosphate (R07274, EC 2.5.1.47). Catalysed by cysteine synthase: cysK.
  Thymidine <=> dTMP. ATP + Thymidine <=> ADP + dTMP (R01567, EC 2.7.1.21). Catalysed by thymidine kinase: DXK01_008850.
  dTTP <=> dTMP. dTTP + H2O <=> dTMP + Diphosphate (R11323, EC 3.6.1.-). Catalysed by nucleoside triphosphate pyrophosphatase: maf.
  Thymidine <=> dTMP. dTMP + H2O <=> Thymidine + Orthophosphate (R01569, EC 3.1.3.5, 3.1.3.-). Catalysed by 5'-nucleotidase: DXK01_001970; 5'/3'-nucleotidase: surE; pyrimidine 5'-nucleotidase: DXK01_008870.
  7,8-Diaminononanoate <=> 8-Amino-7-(carboxyamino)nonanoate. 7,8-Diaminononanoate + CO2 <=> 8-Amino-7-(carboxyamino)nonanoate (R12933, EC 6.3.3.3). Catalysed by dethiobiotin synthetase: bioD.
  Biotin <=> Biotinyl-5'-AMP. ATP + Biotin <=> Diphosphate + Biotinyl-5'-AMP (R01074, EC 6.3.4.15). Catalysed by BirA family transcriptional regulator, biotin operon repressor / biotin---[acetyl-CoA-carboxylase] ligase: DXK01_009075.
  Biotinyl-5'-AMP <=> Holo-[carboxylase]. Biotinyl-5'-AMP + Apo-[carboxylase] <=> AMP + Holo-[carboxylase] (R05145, EC 6.3.4.15). Catalysed by BirA family transcriptional regulator, biotin operon repressor / biotin---[acetyl-CoA-carboxylase] ligase: DXK01_009075.
  Starch <=> alpha-D-Glucose. Starch + H2O <=> D-Glucose + Starch (R01790, EC 3.2.1.3). Catalysed by glucan 1,4-alpha-glucosidase: DXK01_003445, DXK01_011200, DXK01_015630.
  Starch <=> Dextrin. Starch <=> Dextrin + Maltose (R02112, EC 3.2.1.1). Catalysed by alpha-amylase: DXK01_003455, DXK01_012160; alpha-amylase: DXK01_010590.
  Maltodextrin <=> Maltose. Maltodextrin + H2O <=> Maltose (R11262, EC 3.2.1.1). Catalysed by alpha-amylase: DXK01_003455, DXK01_012160; alpha-amylase: DXK01_010590.
  Maltose <=> D-Glucose. Maltose + H2O <=> 2 D-Glucose (R00028, EC 3.2.1.20). Catalysed by alpha-glucosidase: DXK01_001815, DXK01_004430, DXK01_004960, DXK01_005745, DXK01_010705, DXK01_013485, DXK01_015625, DXK01_019565, DXK01_020565.
  Maltose <=> D-Glucose. Maltose + Orthophosphate <=> D-Glucose + beta-D-Glucose 1-phosphate (R01555, EC 2.4.1.8). Catalysed by maltose phosphorylase: DXK01_021085.
  Maltose <=> D-Glucose. Amylose + n D-Glucose <=> n Maltose (R05196, EC 2.4.1.25). Catalysed by 4-alpha-glucanotransferase: DXK01_000145.
  Tetrahydrobiopterin <=> 7,8-Dihydrobiopterin. Tetrahydrobiopterin + NADP+ <=> 7,8-Dihydrobiopterin + NADPH + H+ (R11765, EC 1.5.1.3). Catalysed by dihydrofolate reductase: DXK01_022080.
  Naringenin 7-O-beta-D-glucoside <=> Naringin. Naringin + H2O <=> Naringenin 7-O-beta-D-glucoside + beta-L-Rhamnose (R13064, EC 3.2.1.40). Catalysed by alpha-L-rhamnosidase: DXK01_001395, DXK01_005625, DXK01_008465.
  Naringenin <=> Naringenin 7-O-beta-D-glucoside. Naringenin 7-O-beta-D-glucoside + H2O <=> Naringenin + beta-D-Glucose (R13081, EC 3.2.1.21). Catalysed by beta-glucosidase: DXK01_002480, DXK01_002555, bglX, DXK01_003035, DXK01_003420, DXK01_003930, DXK01_005260, DXK01_005890, DXK01_008695, DXK01_008735, DXK01_011595, DXK01_012840, DXK01_012955, DXK01_019555.
  (S)-4-Hydroxymandelonitrile <=> Dhurrin. Dhurrin + H2O <=> (S)-4-Hydroxymandelonitrile + beta-D-Glucose (R10035, EC 3.2.1.21). Catalysed by beta-glucosidase: DXK01_002480, DXK01_002555, bglX, DXK01_003035, DXK01_003420, DXK01_003930, DXK01_005260, DXK01_005890, DXK01_008695, DXK01_008735, DXK01_011595, DXK01_012840, DXK01_012955, DXK01_019555.
  N-Acylsphingosine <=> Glucosylceramide. Glucosylceramide + H2O <=> D-Glucose + N-Acylsphingosine (R01498, EC 3.2.1.45). Catalysed by glucosylceramidase: DXK01_002460, DXK01_003940, DXK01_004450.
  Galactosylceramide <=> GM4. Galactosylceramide + N-Acetylneuraminate <=> GM4 + H2O (R04018, EC 3.2.1.18). Catalysed by sialidase-1: DXK01_009895.
  Galactosylceramide <=> Sulfatide. Sulfatide + H2O <=> Galactosylceramide + Sulfate (R04856, EC 3.1.6.8). Catalysed by arylsulfatase A: DXK01_006020.
  Reduced FMN <=> FMN. Reduced FMN + NADP+ <=> FMN + NADPH + H+ (R05706, EC 1.5.1.39). Catalysed by FMN reductase [NAD(P)H]: DXK01_000135.
  L-Ribulose 5-phosphate <=> L-Ribulose. ATP + L-Ribulose <=> ADP + L-Ribulose 5-phosphate (R02439, EC 2.7.1.16). Catalysed by L-ribulokinase: DXK01_004650, DXK01_004680.
  Propanoate <=> Propanoyl-CoA. ATP + Propanoate + CoA <=> AMP + Diphosphate + Propanoyl-CoA (R00925, EC 6.2.1.1). Catalysed by acetyl-CoA synthetase: DXK01_002185.
  Propanoate <=> Propanoyl phosphate. ATP + Propanoate <=> ADP + Propanoyl phosphate (R01353, EC 2.7.2.1). Catalysed by acetate kinase: DXK01_002660.
  D-Tagatose 6-phosphate <=> D-Tagatose 1,6-bisphosphate. D-Tagatose 6-phosphate + ATP <=> D-Tagatose 1,6-bisphosphate + ADP (R03236, EC 2.7.1.11). Catalysed by 6-phosphofructokinase 1: pfkA; ATP-dependent phosphofructokinase / diphosphate-dependent phosphofructokinase: DXK01_003635.
  D-Tagatose 6-phosphate <=> D-Tagatose 1,6-bisphosphate. CTP + D-Tagatose 6-phosphate <=> CDP + D-Tagatose 1,6-bisphosphate (R03237, EC 2.7.1.11). Catalysed by 6-phosphofructokinase 1: pfkA.
  D-Tagatose 6-phosphate <=> D-Tagatose 1,6-bisphosphate. UTP + D-Tagatose 6-phosphate <=> UDP + D-Tagatose 1,6-bisphosphate (R03238, EC 2.7.1.11). Catalysed by 6-phosphofructokinase 1: pfkA.
  D-Tagatose 6-phosphate <=> D-Tagatose 1,6-bisphosphate. ITP + D-Tagatose 6-phosphate <=> IDP + D-Tagatose 1,6-bisphosphate (R03239, EC 2.7.1.11). Catalysed by 6-phosphofructokinase 1: pfkA.
  myo-Inositol 4-phosphate <=> myo-Inositol. myo-Inositol 4-phosphate + H2O <=> myo-Inositol + Orthophosphate (R01186, EC 3.1.3.25). Catalysed by myo-inositol-1(or 4)-monophosphatase: DXK01_007075.
  Glycerone <=> Glycerone phosphate. Phosphoenolpyruvate + Glycerone <=> Pyruvate + Glycerone phosphate (R01012, EC 2.7.1.121). Catalysed by phosphoenolpyruvate---glycerone phosphotransferase subunit DhaK: DXK01_020520; phosphoenolpyruvate---glycerone phosphotransferase subunit DhaL: DXK01_020515.
  N-Carbamoylputrescine <=> Putrescine. N-Carbamoylputrescine + H2O <=> Putrescine + CO2 + Ammonia (R01152, EC 3.5.1.53). Catalysed by N-carbamoylputrescine amidase: DXK01_015915.
  Putrescine <=> N-Acetylputrescine. Acetyl-CoA + Putrescine <=> CoA + N-Acetylputrescine (R01154, EC 2.3.1.57). Catalysed by diamine N-acetyltransferase: DXK01_017615.
  Carboxyspermidine <=> Spermidine. Carboxyspermidine <=> Spermidine + CO2 (R09081, EC 4.1.1.96). Catalysed by carboxynorspermidine decarboxylase: nspC.
  Agmatine <=> N1-[(S)-3-amino-3-carboxypropyl]agmatine. N1-[(S)-3-amino-3-carboxypropyl]agmatine + NADP+ + H2O <=> Agmatine + L-Aspartate 4-semialdehyde + NADPH + H+ (R13291, EC 1.5.1.55). Catalysed by carboxyaminopropylagmatine dehydrogenase: DXK01_012570.
